Tropane, piperidine and pyridine alkaloid biosynthesis in Pseudomonas syringae pv. syringae (strain B728a)
Subsystem of Path2Models BMID000000140714, a genome-scale metabolic model of Pseudomonas syringae pv. syringae (strain B728a). It holds 2 reactions and 5 genes.
The model assigns no subsystems; reactions are grouped by the KEGG pathway of their KEGG reaction, so a group may be only a fragment of its pathway. Arrows are two-way because the pipeline did not curate directions.

- 2-oxoglutarate + L-phenylalanine <-> keto-phenylpyruvate + L-glutamate in the intracellular. L-Phenylalanine:2-oxoglutarate aminotransferase (EC 2.6.1.1, 2.6.1.24, 2.6.1.42, 2.6.1.5, 2.6.1.57, 2.6.1.58, 2.6.1.60, 2.6.1.7, 2.6.1.9), encoded by Psyr_1973 or Psyr_4898 or Psyr_4132 or MetaCyc_GJ94_2008_MONOMER or MetaCyc_GJ94_4973_MONOMER.
- pyruvate + L-phenylalanine <-> keto-phenylpyruvate + L-alanine zwitterion in the intracellular. L-phenylalanine:pyruvate aminotransferase (EC 2.6.1.58), encoded by Psyr_1973 or Psyr_4132 or Psyr_4898.